Butanoate metabolism in Lactobacillus paracasei Zhang
Subsystem of AGORA2 Lactobacillus paracasei Zhang, a genome-scale metabolic model of Lactobacillus paracasei Zhang, version 2.01. It holds 3 reactions and 5 genes.
Reactions are grouped by the subsystem they have in other AGORA2 strains.

1. acetolactate decarboxylase (ACLDC), EC 4.1.1.5
   (S)-2-Acetolactate + H+ → (R)-Acetoin + CO2  (cytoplasm)
   Genes: WP_003566135.1 or LCAZH_RS08795

2. Butyrate kinase, reversible (BUTKr), EC 2.7.2.7
   ATP + Butyrate ⇌ ADP + Butanoyl phosphate  (cytoplasm)
   Genes: WP_003565506.1 or LCAZH_RS06915

3. succinate-semialdehyde dehydrogenase (NAD), reversible (SSALxr), EC 1.2.1.16, 1.2.1.24
   H2O + NAD+ + Succinic semialdehyde ⇌ 2 H+ + NADH + Succinate  (cytoplasm)
   Genes: LCAZH_RS10685

Genes: WP_003566135.1, LCAZH_RS08795, WP_003565506.1, LCAZH_RS06915, LCAZH_RS10685